Alanine, aspartate and glutamate metabolism in Saccharomyces cerevisiae S288C
Subsystem of Model Exported from COBRA Toolbox (hongzhonglu/yeast_GEM_multi_omics_analysis), a genome-scale metabolic model of Saccharomyces cerevisiae S288C. It holds 14 reactions and 16 genes.

1. alanine glyoxylate aminotransferase
   glyoxylate + L-alanine → L-glycine + pyruvate  (cytoplasm)
   Genes: AGX1

2. L-Alanine:2-oxoglutarate aminotransferase
   2-oxoglutarate + L-alanine ⇌ L-glutamate + pyruvate  (cytoplasm)
   Genes: ALT2
   Note: added after new annotation (PR #142)

3. aspartate transaminase
   2-oxoglutarate + L-aspartate ⇌ L-glutamate + oxaloacetate  (cytoplasm)
   Genes: AAT2

4. glutamate dehydrogenase (NAD)
   H2O + L-glutamate + NAD → 2-oxoglutarate + ammonium + H+ + NADH  (cytoplasm)
   Genes: GDH2

5. 4-aminobutyrate transaminase
   2-oxoglutarate + gamma-aminobutyrate → L-glutamate + succinic semialdehyde  (cytoplasm)
   Genes: UGA1

6. glutamine synthetase
   ammonium + ATP + L-glutamate → ADP + H+ + L-glutamine + phosphate  (cytoplasm)
   Genes: GLN1

7. asparagine synthase (glutamine-hydrolysing)
   ATP + H2O + L-aspartate + L-glutamine → AMP + diphosphate + H+ + L-asparagine + L-glutamate  (cytoplasm)
   Genes: ASN2 or ASN1

8. L-asparaginase
   H2O + L-asparagine → ammonium + L-aspartate  (cytoplasm)
   Genes: ASP1

9. glutamate synthase (NADH2)
   2-oxoglutarate + H+ + L-glutamine + NADH → 2 L-glutamate + NAD  (cytoplasm)
   Genes: GLT1

10. glutamine-fructose-6-phosphate transaminase
   D-fructose 6-phosphate + L-glutamine → alpha-D-glucosamine 6-phosphate + L-glutamate  (cytoplasm)
   Genes: YMR084W or GFA1
   Note: alternative MetaNetX ID MNXR124393 (PR #220)

11. succinate-semialdehyde dehydrogenase (NADP)
   H2O + NADP(+) + succinic semialdehyde → 2 H+ + NADPH + succinate  (cytoplasm)
   Genes: UGA2

12. glutamate dehydrogenase (NADP)
   2-oxoglutarate + ammonium + H+ + NADPH → H2O + L-glutamate + NADP(+)  (cytoplasm)
   Genes: GDH3 or GDH1

13. Monoamide of a dicarboxylic acid amidohydrolase
   H2O + 2-Oxoglutaramate ⇌ 2-oxoglutarate + ammonium  (cytoplasm)
   Genes: NIT3
   Note: added after new annotation (PR #142)

14. aspartate transaminase
   2-oxoglutarate + L-aspartate ⇌ L-glutamate + oxaloacetate  (cytoplasm)
   Genes: AAT2